Pentose and glucuronate interconversions in Mitsuokella jalaludinii (metagenomic species pangenome msp_0359)
Subsystem of Gut microbiome atlas model msp_0359, a genome-scale metabolic model of Mitsuokella jalaludinii (metagenomic species pangenome msp_0359). It holds 12 reactions.
The model file names no subsystems; reactions are grouped by the subsystem or pathway that their identifiers have in BiGG, VMH, KEGG or MetaCyc, so a group may be only a fragment of its pathway.

1. 2,5-dioxopentanoate:NADP+ 5-oxidoreductase (rxn00196), EC 1.2.1.26
   H2O + NADP + 2,5-Dioxopentanoate → NADPH + 2-Oxoglutarate + 2 H+  (cytosol)

2. UTP:alpha-D-glucose-1-phosphate uridylyltransferase (rxn00213), EC 2.7.7.9
   UTP + Glucose-1-phosphate ⇌ PPi + UDP-glucose  (cytosol)

3. D-xylose:NAD+ 1-oxidoreductase (rxn01041), EC 1.1.1.175, 1.1.1.121
   NAD + Xylose ⇌ NADH + H+ + D-Xylonolactone  (cytosol)

4. D-xylose:NADP+ 1-oxidoreductase (rxn01042), EC 1.1.1.179
   NADP + Xylose ⇌ NADPH + H+ + D-Xylonolactone  (cytosol)

5. ATP:D-ribulose 5-phosphotransferase (rxn01114), EC 2.7.1.16, 2.7.1.47
   ATP + D-Ribulose → ADP + D-Ribulose5-phosphate  (cytosol)

6. D-Altronate hydro-lyase (rxn01122), EC 4.2.1.7
   D-Altronate → H2O + 2-keto-3-deoxygluconate  (cytosol)

7. 2-Dehydro-3-deoxy-D-gluconate:NAD+ 5-oxidoreductase (rxn01124), EC 1.1.1.125, 1.1.1.127
   NADH + H+ + 2,5-Diketo-3-deoxy-D-gluconate → NAD + 2-keto-3-deoxygluconate  (cytosol)

8. ATP:D-xylulose 5-phosphotransferase (rxn01199), EC 2.7.1.17
   ATP + D-Lyxulose → ADP + D-Xylulose5-phosphate  (cytosol)

9. L-Arabinose ketol-isomerase (rxn01292), EC 5.3.1.4
   L-Arabinose ⇌ L-Ribulose  (cytosol)

10. ATP:L-ribulose 5-phosphotransferase (rxn01763), EC 2.7.1.16
   ATP + L-Ribulose → ADP + L-ribulose-5-phosphate  (cytosol)

11. ATP:L-rhamnulose 1-phosphotransferase (rxn01390), EC 2.7.1.5
   ATP + L-Lyxulose ⇌ ADP + L-Xylulose 1-phosphate  (cytosol)

12. L-Xylulose 1-phosphate lactaldehyde-lyase (rxn01308), EC 4.1.2.19
   L-Xylulose 1-phosphate → Glycerone-phosphate + Glycolaldehyde  (cytosol)